new_model_v2 (LewisLabUCSD/celegans_reconciliation): Biomass assembly
Organism: an organism or community that the file does not name
19 reactions and 32 genes.

1. Protein synthesis (mitochondrial) (BIO0001)
   2.324 H2O + 0.324 ATP + 2 GTP + 0.026832 L-Tyrosyl-tRNA(Tyr) + 0.020458 L-Methionyl-tRNA (Met) + 0.045815 L-Seryl-tRNA(Ser) + 0.064946 L-Aspartyl-tRNA(Asp) + 0.094618 Glycyl-tRNA(Gly) + 0.043238 L-Prolyl-tRNA(Pro) + 0.008665 L-Cysteinyl-tRNA(Cys) + 0.067386 L-Glutamyl-tRNA(Glu) + 0.037694 L-Glutaminyl-tRNA(Gln) + 0.035405 L-Asparaginyl-tRNA(Asn) + 0.048846 L-Arginyl-tRNA(Arg) + 0.008944 L-Tryptophanyl-tRNA(Trp) + 0.035592 L-Phenylalanyl-tRNA(Phe) + 0.01782 L-Histidyl-tRNA(His) + 0.049868 L-Threonyl-tRNA(Thr) + 0.082051 L-Leucyl-tRNA(Leu) + 0.053231 L-Isoleucyl-tRNA(Ile) + 0.071622 L-Lysine-tRNA (Lys) + 0.111867 L-Alanyl-tRNA(Ala) + 0.075105 L-Valyl-tRNA(Val) -> 2.324 H+ + 0.324 ADP + 2.324 Phosphate + 2 GDP + 0.026832 tRNA(Tyr) + 0.020458 tRNA(Met) + 0.045815 tRNA(Ser) + 0.064946 tRNA(Asp) + 0.094618 tRNA(Gly) + 0.043238 tRNA(Pro) + 0.008665 tRNA(Cys) + 0.067386 tRNA (Glu) + 0.037694 tRNA(Gln) + 0.035405 tRNA(Asn) + 0.048846 tRNA(Arg) + 0.008944 tRNA(Trp) + 0.035592 tRNA(Phe) + 0.01782 tRNA(His) + 0.049868 tRNA(Thr) + 0.082051 tRNA(Leu) + 0.053231 tRNA(Ile) + 0.071622 tRNA(Lys) + 0.111867 tRNA(Ala) + 0.075105 tRNA(Val) + Mitochondrial protein  (mitochondrion)
   Genes: NA

2. Assembly of body biomass (with storage) (BIO0100)
   0.117468 triacylglycerol [cytosol] + 0.230149 Glycogen C6H10O5 [cytosol] + 0.029368 Trehalose [cytosol] + 0.207025 Collagen [cytosol] + 1.15265 Mitochondrial protein [mitochondrion] + 4.02871 Non-mitochondrial protein [cytosol] + 0.188823 RNA (biomass) [cytosol] + 0.130046 Phospholipids [cytosol] + 0.058654 Glycan pool [cytosol] + 1e-05 Minor components of biomass [cytosol] -> Body Biomass [cytosol]
   Genes: NA

3. Drain of Biomass (BIO0010)
   16 ATP + 16 H2O + Body Biomass -> 16 ADP + 16 H+ + 16 Phosphate  (cytosol)
   Genes: NA

4. Assembly of body biomass (without storage) (BIO0101)
   0.243935 Collagen [cytosol] + 1.35815 Mitochondrial protein [mitochondrion] + 4.747 Non-mitochondrial protein [cytosol] + 0.222489 RNA (biomass) [cytosol] + 0.153233 Phospholipids [cytosol] + 0.069111 Glycan pool [cytosol] + 1e-05 Minor components of biomass [cytosol] -> Body Biomass [cytosol]
   Genes: NA

5. Assembly of embryonic biomass (BIO0102)
   0.116853 triacylglycerol [cytosol] + 0.228944 Glycogen C6H10O5 [cytosol] + 0.029215 Trehalose [cytosol] + 1.14661 Mitochondrial protein [mitochondrion] + 4.58014 Non-mitochondrial protein [cytosol] + 0.187835 RNA (biomass) [cytosol] + 0.016249 DNA (biomass) [cytosol] + 0.129365 Phospholipids [cytosol] + 0.058347 Glycan pool [cytosol] + 1e-05 Minor components of biomass [cytosol] -> Body Biomass [cytosol]
   Genes: NA

6. Assembly of progeny biomass (BIO0103)
   0.242433 Collagen [cytosol] + 1.34979 Mitochondrial protein [mitochondrion] + 4.71777 Non-mitochondrial protein [cytosol] + 0.221119 RNA (biomass) [cytosol] + 0.019129 DNA (biomass) [cytosol] + 0.152289 Phospholipids [cytosol] + 0.068686 Glycan pool [cytosol] + 1e-05 Minor components of biomass [cytosol] -> Body Biomass [cytosol]
   Genes: NA

7. Protein synthesis (cytoplasmic) (BIO0002)
   0.324 ATP + 2.324 H2O + 2 GTP + 0.027882 L-Tyrosyl-tRNA(Tyr) + 0.012181 L-Methionyl-tRNA (Met) + 0.051284 L-Seryl-tRNA(Ser) + 0.084822 L-Aspartyl-tRNA(Asp) + 0.074691 Glycyl-tRNA(Gly) + 0.045145 L-Prolyl-tRNA(Pro) + 0.000208 L-Cysteinyl-tRNA(Cys) + 0.085568 L-Glutamyl-tRNA(Glu) + 0.026184 L-Glutaminyl-tRNA(Gln) + 0.025739 L-Asparaginyl-tRNA(Asn) + 0.042387 L-Arginyl-tRNA(Arg) + 0.007259 L-Tryptophanyl-tRNA(Trp) + 0.036544 L-Phenylalanyl-tRNA(Phe) + 0.017927 L-Histidyl-tRNA(His) + 0.052305 L-Threonyl-tRNA(Thr) + 0.079867 L-Leucyl-tRNA(Leu) + 0.052143 L-Isoleucyl-tRNA(Ile) + 0.079083 L-Lysine-tRNA (Lys) + 0.12769 L-Alanyl-tRNA(Ala) + 0.071091 L-Valyl-tRNA(Val) -> 0.324 ADP + 2.324 H+ + 2.324 Phosphate + 2 GDP + 0.027882 tRNA(Tyr) + 0.012181 tRNA(Met) + 0.051284 tRNA(Ser) + 0.084822 tRNA(Asp) + 0.074691 tRNA(Gly) + 0.045145 tRNA(Pro) + 0.000208 tRNA(Cys) + 0.085568 tRNA (Glu) + 0.026184 tRNA(Gln) + 0.025739 tRNA(Asn) + 0.042387 tRNA(Arg) + 0.007259 tRNA(Trp) + 0.036544 tRNA(Phe) + 0.017927 tRNA(His) + 0.052305 tRNA(Thr) + 0.079867 tRNA(Leu) + 0.052143 tRNA(Ile) + 0.079083 tRNA(Lys) + 0.12769 tRNA(Ala) + 0.071091 tRNA(Val) + Non-mitochondrial protein  (cytosol)
   Genes: NA

8. RNA synthesis (BIO0003)
   0.639534 ATP + 0.406032 H2O + 0.233503 GTP + 0.228426 CTP + 0.304569 UTP -> 0.406032 ADP + 0.406032 H+ + 0.406032 Phosphate + Diphosphate + RNA (biomass)  (cytosol)
   Genes: ((F43G6.5 or T15H9.6 or Y32F6A.3) and ZC308.1 and ZK858.1) and (Y48E1A.1 and F14B4.3 and F36A4.7 and C26E6.4 and C42D4.8 and F09F7.3 and Y105E8A.23)

9. DNA synthesis (BIO0004)
   0.368 ATP + 0.368 H2O + 0.325 dATP + 0.175 dGTP + 0.175 dCTP + 0.325 dTTP -> 0.368 ADP + 0.368 H+ + 0.368 Phosphate + Diphosphate + DNA (biomass)  (cytosol)
   Genes: Y47D3A.29 and F33H2.5 and F08B4.5 and F10C2.4 and K04C2.2 and Y57A10A.15 and (W03A3.2 or Y55B1AL.3) and Y37B11A.2 and Y53F4B.3 and F53A3.2 and F22B7.6 and T26A5.8 and R01H10.1 and F12F6.7 and (F58A4.4 or T24C4.5) and W02D9.1 and R04F11.3

10. Fatty acid conversions (Rtotal3) (BIO0005)
   0.051607 Palmitoyl-CoA (n-C16:0CoA) + 0.033335 Tetradecanoyl-CoA (n-C14:0CoA) + 0.041849 Stearoyl-CoA (n-C18:0CoA) + 0.070249 Octadecenoyl-CoA (n-C18:1CoA) + 0.035378 linoleic coenzyme A + 0.016289 eicosatetranoyl coenzyme A + 0.026969 dihomo-gamma-linolenyl coenzyme A + 0.008687 C20:4-CoA + 0.033888 timnodonyl coenzyme A + 0.02991 Palmitoleyl-coA + 0.170938 Vaccenyl coenzyme A + 0.077813 Fatty acyl (C15:iso) coa + 0.039136 Fatty acyl (C17:iso) coa + 0.000111 cis-11,12-methyleneoctadecanoyl coa + 0.354879 cis-9,10-methylenehexadecanoyl coa + 0.008964 Fatty acyl (C24:0) coa <-> R total 3 Coenzyme A  (cytosol)
   Genes: NA

11. Fatty acid composition (TAG) (BIO0012)
   R total 3 Coenzyme A <-> R total 4 coenzyme A  (cytosol)
   Genes: NA

12. Fatty acid composition (TAG) (BIO0013)
   R total 3 Coenzyme A <-> R total 5 coenzyme A  (cytosol)
   Genes: NA

13. Fatty acid conversions (Rtotal) (BIO0006)
   0.051383 Palmitoyl-CoA (n-C16:0CoA) + 0.009855 Tetradecanoyl-CoA (n-C14:0CoA) + 0.105017 Stearoyl-CoA (n-C18:0CoA) + 0.025021 Octadecenoyl-CoA (n-C18:1CoA) + 0.052693 linoleic coenzyme A + 0.099154 eicosatetranoyl coenzyme A + 0.071255 dihomo-gamma-linolenyl coenzyme A + 0.026371 C20:4-CoA + 0.233615 timnodonyl coenzyme A + 0.011369 Palmitoleyl-coA + 0.170596 Vaccenyl coenzyme A + 0.023869 Fatty acyl (C15:iso) coa + 0.030888 Fatty acyl (C17:iso) coa + 1e-05 cis-11,12-methyleneoctadecanoyl coa + 0.080196 cis-9,10-methylenehexadecanoyl coa + 0.008707 Fatty acyl (C24:0) coa <-> R total Coenzyme A  (cytosol)
   Genes: NA

14. Fatty acid composition (phospholipids) (BIO0011)
   R total Coenzyme A <-> R total 2 coenzyme A  (cytosol)
   Genes: NA

15. Fatty acid composition (Ether-lipid acyl) (BIO0014)
   R total Coenzyme A <-> R total 6 Coenzyme A  (cytosol)
   Genes: NA

16. Fatty acid conversions (Rtotal7) (BIO0007)
   octadecanoate (n-C18:0) <-> R total 7  (cytosol)
   Genes: NA

17. Phospholipids assembly (BIO0008)
   0.313361 Phosphatidylcholine + 0.015666 Lysophosphatidylcholine + 0.359139 Phosphatidylethanolamine + 0.005001 Phosphatidylserine + 0.015669 Phosphatidylinositol + 0.015672 Cardiolipin + 0.080953 Sphingomyelin + 0.108737 1-alkyl 2-acylglycerol 3-phosphoethanolamine + 0.009684 1-alkyl 2-acylglycerol 3-phosphocholine + 0.076118 1-alkenyl 2-acylglycerol 3-phosphoethanolamine plasmalogen -> Phospholipids  (cytosol)
   Genes: NA

18. Glycan pooling (BIO0009)
   0.028141 (alpha-D-mannosyl)4-beta-D-mannosyl-diacetylchitobiosyl-L-asparagine (protein) + 0.013612 M4Gn3 + 0.015623 (N-acetyl-D-glucosaminyl-(alpha-D-mannosyl)2-beta-D-mannosyl-diacetylchitobiosyl)-L-asparagine (protein) + 0.01185 N4-{N-Acetyl-beta-D-glucosaminyl-(1,2)-alpha-D-mannosyl-(1,3)-[N-acetyl-beta-D-glucosaminyl-(1,2)-alpha-D-mannosyl-(1,6)]-beta-D-mannosyl-(1,4)-N-acetyl-beta-D-glucosaminyl-(1,4)-[alpha-L-fucosyl-(1,6)]-N-acetyl-beta-D-glucosaminyl}asparagine + 0.032462 M4Gn2 + 0.03835 MM + 0.01648 MMFuc + 0.843482 Chitin (monomer) -> 0.156518 L-Asparagine + Glycan pool  (cytosol)
   Genes: NA

19. Assembly of minor components of biomass (BIO0015)
   Ferrocytochrome C [mitochondrion] + S-Farnesyl protein [cytosol] + S-geranylgeranyl protein [cytosol] + Protein C-terminal S-farnesyl-L-cysteine [cytosol] + 4 Peptide [cytosol] + Protein C-terminal S-geranylgeranyl-L-cysteine [cytosol] + Protein C-terminal S-farnesyl-L-cysteine methyl ester [cytosol] + Protein C-terminal S-geranylgeranyl-L-cysteine methyl ester [cytosol] + Hemeprotein [cytosol] + Iron-sulfur cluster protein [mitochondrion] -> 6 Protein-cysteine [cytosol] + Apo cytochrome C [mitochondrion] + Apohemeprotein [cytosol] + apo iron-sulfur cluster protein [mitochondrion] + Minor components of biomass [cytosol]
   Genes: NA

Genes: NA, F43G6.5, T15H9.6, Y32F6A.3, ZC308.1, ZK858.1, Y48E1A.1, F14B4.3, F36A4.7, C26E6.4, C42D4.8, F09F7.3, Y105E8A.23, Y47D3A.29, F33H2.5, F08B4.5, F10C2.4, K04C2.2, Y57A10A.15, W03A3.2, Y55B1AL.3, Y37B11A.2, Y53F4B.3, F53A3.2, F22B7.6, T26A5.8, R01H10.1, F12F6.7, F58A4.4, T24C4.5, W02D9.1, R04F11.3